scoGEM: methanol oxidation to carbon dioxide
Organism: Streptomyces coelicolor A3(2)
2 reactions and 2 genes.
The model file names no subsystems; reactions are grouped by the subsystem or pathway that their identifiers have in BiGG, VMH, KEGG or MetaCyc, so a group may be only a fragment of its pathway.

1. S-(hydroxymethyl)mycothiol aldolase (spontaneous)
   Formaldehyde + mycothiol (reduced) -> S-hydroxymethylmycothiol  (cytoplasm)
   Rhea 28498; KEGG R10302; MetaNetX MNXR113658

2. mycothiol-dependent formaldehyde dehydrogenase, EC 1.1.1.306
   S-hydroxymethylmycothiol + NAD+ -> S-formylmycothiol + H+ + NADH  (cytoplasm)
   Genes: SCO1705 or SCO0741
   Rhea 28502; KEGG R09129; MetaNetX MNXR112566

Genes: SCO1705, SCO0741